One subsystem of agita_genomic (mishakula-group/Dechloromonas_agitata_GSM), a genome-scale metabolic model of an organism or community that the file does not name: 45 reactions and 6 genes.

reaction | equation | compartment | EC | gene rule | PMID
ATP:D-glucose 6-phosphotransferase | D-Glucose-c0 + ATP-c0 => H+-c0 + ADP-c0 + D-glucose-6-phosphate-c0 | cytosol | 2.7.1.1, 2.7.1.2 | NZ_KI912532_1_1518176_1517277 | -
D-glucose-6-phosphate aldose-ketose-isomerase | D-glucose-6-phosphate-c0 <=> D-fructose-6-phosphate | cytosol | 5.3.1.9 | NZ_KI912532_1_1506005_1504437 | -
beta-D-Glucose 6-phosphate ketol-isomerase | beta-D-Glucose 6-phosphate-c0 <=> D-fructose-6-phosphate | cytosol | 5.3.1.9 | NZ_KI912532_1_1506005_1504437 | -
alpha-D-Glucose 1-phosphate 1,6-phosphomutase | Glucose-1-phosphate-c0 <=> D-glucose-6-phosphate-c0 | cytosol | 5.4.2.2, 2.7.5.1 | NZ_KI912532_1_3613398_3614762 | -
alpha-D-Glucose 6-phosphate ketol-isomerase | D-glucose-6-phosphate-c0 <=> beta-D-Glucose 6-phosphate-c0 | cytosol | 5.3.1.9 | NZ_KI912532_1_1506005_1504437 | -
alpha-D-glucose 1,6-phosphomutase | Glucose-1-phosphate-c0 <=> beta-D-Glucose 6-phosphate-c0 | cytosol | 5.4.2.2, 2.7.5.1 | NZ_KI912532_1_3613398_3614762 | -
ITP:D-glucose 6-phosphotransferase | D-Glucose-c0 + ITP-c0 => H+-c0 + D-glucose-6-phosphate-c0 + IDP-c0 | cytosol | 2.7.1.1, 2.7.1.2 | NZ_KI912532_1_1518176_1517277 | -
ATP:D-fructose 6-phosphotransferase | ATP-c0 + D-Fructose-c0 => H+-c0 + ADP-c0 + D-fructose-6-phosphate | cytosol | 2.7.1.4 | NZ_KI912532_1_1518176_1517277 or NZ_KI912532_1_839601_840488 | -
ITP:D-fructose 6-phosphotransferase | ITP-c0 + D-Fructose-c0 => H+-c0 + IDP-c0 + D-fructose-6-phosphate | cytosol | 2.7.1.1, 2.7.1.2 | NZ_KI912532_1_1518176_1517277 | -
D-Ribose 1,5-phosphomutase | Ribose 1-phosphate-c0 <=> ribose-5-phosphate | cytosol | 5.4.2.2, 2.7.5.1 | NZ_KI912532_1_3613398_3614762 | -
dATP:D-glucose 6-phosphotransferase | D-Glucose-c0 + dATP-c0 => H+-c0 + D-glucose-6-phosphate-c0 + dADP-c0 | cytosol | 2.7.1.1, 2.7.1.2 | NZ_KI912532_1_1518176_1517277 | -
dATP:D-fructose 6-phosphotransferase | D-Fructose-c0 + dATP-c0 => H+-c0 + D-fructose-6-phosphate + dADP-c0 | cytosol | 2.7.1.1, 2.7.1.2 | NZ_KI912532_1_1518176_1517277 | -
ATP:D-mannose 6-phosphotransferase | ATP-c0 + D-Mannose-c0 => H+-c0 + ADP-c0 + D-mannose-6-phosphate-c0 | cytosol | 2.7.1.7 | NZ_KI912532_1_1518176_1517277 or NZ_KI912532_1_839601_840488 | -
ITP:D-mannose 6-phosphotransferase | ITP-c0 + D-Mannose-c0 => H+-c0 + IDP-c0 + D-mannose-6-phosphate-c0 | cytosol | 2.7.1.1, 2.7.1.2 | NZ_KI912532_1_1518176_1517277 | -
dATP:D-mannose 6-phosphotransferase | dATP-c0 + D-Mannose-c0 => H+-c0 + D-mannose-6-phosphate-c0 + dADP-c0 | cytosol | 2.7.1.1, 2.7.1.2 | NZ_KI912532_1_1518176_1517277 | -
ATP:beta-D-glucose 6-phosphotransferase | ATP-c0 + beta-D-Glucose => H+-c0 + ADP-c0 + beta-D-Glucose 6-phosphate-c0 | cytosol | 2.7.1.1, 2.7.1.2 | NZ_KI912532_1_1518176_1517277 | -
ATP:D-glucosamine 6-phosphotransferase | ATP-c0 + GLUM-c0 => H+-c0 + ADP-c0 + D-Glucosamine phosphate-c0 | cytosol | 2.7.1.1, 2.7.1.2 | NZ_KI912532_1_1518176_1517277 | -
ITP:D-glucosamine 6-phosphotransferase | ITP-c0 + GLUM-c0 => H+-c0 + IDP-c0 + D-Glucosamine phosphate-c0 | cytosol | 2.7.1.1, 2.7.1.2 | NZ_KI912532_1_1518176_1517277 | -
dATP:D-glucosamine 6-phosphotransferase | dATP-c0 + GLUM-c0 => H+-c0 + D-Glucosamine phosphate-c0 + dADP-c0 | cytosol | 2.7.1.1, 2.7.1.2 | NZ_KI912532_1_1518176_1517277 | -
alpha-D-Hexose 1-phosphate 1,6-phosphomutase | alpha-D-Hexose 1-phosphate <=> alpha-D-Hexose 6-phosphate | cytosol | 5.4.2.2, 2.7.5.1 | NZ_KI912532_1_3613398_3614762 | -
1,4-alpha-D-Glucan:orthophosphate alpha-D-glucosyltransferase | Phosphate-c0 + Starch-c0 => Glucose-1-phosphate-c0 + Amylose | cytosol | 2.4.1.1 | NZ_KI912532_1_1508527_1506422 | -
UTP:alpha-D-glucose-1-phosphate uridylyltransferase | UTP-c0 + Glucose-1-phosphate-c0 <=> PPi-c0 + UDP-glucose-c0 | cytosol | 2.7.7.64, 2.7.7.9 | NZ_KI912532_1_2857514_2856669 | -
UTP:beta-L-arabinose-1-phosphate uridylyltransferase | UTP-c0 + beta-L-Arabinose 1-phosphate-c0 <=> PPi-c0 + UDP-L-arabinose-c0 | cytosol | 2.7.7.64, 2.7.7.9 | NZ_KI912532_1_2857514_2856669 | -
glycogen phosphorylase | Phosphate-c0 + branching glycogen-c0 <=> Glucose-1-phosphate-c0 + glycogen(n-1)branch | cytosol | 2.4.1.1 | NZ_KI912532_1_1508527_1506422 | -
ITP:D-glucose 6-phosphotransferase | ITP-c0 + alpha-D-Glucose-c0 => H+-c0 + IDP-c0 + alpha-D-Glucose 6-phosphate-c0 | cytosol | 2.7.1.1, 2.7.1.2 | NZ_KI912532_1_1518176_1517277 | -
alpha-D-Glucose 6-phosphate ketol-isomerase | alpha-D-Glucose 6-phosphate-c0 <=> beta-D-Fructose 6-phosphate-c0 | cytosol | 5.3.1.9 | NZ_KI912532_1_1506005_1504437 | -
ITP:D-glucose 6-phosphotransferase | ITP-c0 + beta-D-Glucose => H+-c0 + IDP-c0 + beta-D-Glucose 6-phosphate-c0 | cytosol | 2.7.1.1, 2.7.1.2 | NZ_KI912532_1_1518176_1517277 | -
ATP:D-fructose 6-phosphotransferase | ATP-c0 + D-Fructose-c0 => H+-c0 + ADP-c0 + beta-D-Fructose 6-phosphate-c0 | cytosol | 2.7.1.4 | NZ_KI912532_1_1518176_1517277 or NZ_KI912532_1_839601_840488 | -
ITP:D-fructose 6-phosphotransferase | ITP-c0 + D-Fructose-c0 => H+-c0 + IDP-c0 + beta-D-Fructose 6-phosphate-c0 | cytosol | 2.7.1.1, 2.7.1.2 | NZ_KI912532_1_1518176_1517277 | -
D-Ribose 1,5-phosphomutase | Ribose 1-phosphate-c0 <=> alpha-D-Ribose 5-phosphate-c0 | cytosol | 5.4.2.2, 2.7.5.1 | NZ_KI912532_1_3613398_3614762 | -
dATP:D-glucose 6-phosphotransferase | dATP-c0 + alpha-D-Glucose-c0 => H+-c0 + dADP-c0 + alpha-D-Glucose 6-phosphate-c0 | cytosol | 2.7.1.1, 2.7.1.2 | NZ_KI912532_1_1518176_1517277 | -
dATP:D-glucose 6-phosphotransferase | dATP-c0 + beta-D-Glucose => H+-c0 + dADP-c0 + beta-D-Glucose 6-phosphate-c0 | cytosol | 2.7.1.1, 2.7.1.2 | NZ_KI912532_1_1518176_1517277 | -
dATP:D-fructose 6-phosphotransferase | D-Fructose-c0 + dATP-c0 => H+-c0 + dADP-c0 + beta-D-Fructose 6-phosphate-c0 | cytosol | 2.7.1.1, 2.7.1.2 | NZ_KI912532_1_1518176_1517277 | -
ATP:D-mannose 6-phosphotransferase | ATP-c0 + ALPHA-D-MANNOSE => H+-c0 + ADP-c0 + D-mannose-6-phosphate-c0 | cytosol | 2.7.1.1, 2.7.1.2 | NZ_KI912532_1_1518176_1517277 | -
ATP:D-mannose 6-phosphotransferase | ATP-c0 + beta-D-Mannose => H+-c0 + ADP-c0 + D-mannose-6-phosphate-c0 | cytosol | 2.7.1.1, 2.7.1.2 | NZ_KI912532_1_1518176_1517277 | -
ITP:D-mannose 6-phosphotransferase | ITP-c0 + ALPHA-D-MANNOSE => H+-c0 + IDP-c0 + D-mannose-6-phosphate-c0 | cytosol | 2.7.1.1, 2.7.1.2 | NZ_KI912532_1_1518176_1517277 | -
ITP:D-mannose 6-phosphotransferase | ITP-c0 + beta-D-Mannose => H+-c0 + IDP-c0 + D-mannose-6-phosphate-c0 | cytosol | 2.7.1.1, 2.7.1.2 | NZ_KI912532_1_1518176_1517277 | -
dATP:D-mannose 6-phosphotransferase | dATP-c0 + ALPHA-D-MANNOSE => H+-c0 + D-mannose-6-phosphate-c0 + dADP-c0 | cytosol | 2.7.1.1, 2.7.1.2 | NZ_KI912532_1_1518176_1517277 | -
dATP:D-mannose 6-phosphotransferase | dATP-c0 + beta-D-Mannose => H+-c0 + D-mannose-6-phosphate-c0 + dADP-c0 | cytosol | 2.7.1.1, 2.7.1.2 | NZ_KI912532_1_1518176_1517277 | -
ATP:alpha-D-glucose 6-phosphotransferase | ATP-c0 + alpha-D-Glucose-c0 => H+-c0 + ADP-c0 + alpha-D-Glucose 6-phosphate-c0 | cytosol | 2.7.1.1, 2.7.1.2 | NZ_KI912532_1_1518176_1517277 | -
ATP:D-glucosamine 6-phosphotransferase | ATP-c0 + beta-D-Glucosamine => H+-c0 + ADP-c0 + D-Glucosamine phosphate-c0 | cytosol | 2.7.1.1, 2.7.1.2 | NZ_KI912532_1_1518176_1517277 | -
ITP:D-glucosamine 6-phosphotransferase | ITP-c0 + beta-D-Glucosamine => H+-c0 + IDP-c0 + D-Glucosamine phosphate-c0 | cytosol | 2.7.1.1, 2.7.1.2 | NZ_KI912532_1_1518176_1517277 | -
dATP:D-glucosamine 6-phosphotransferase | dATP-c0 + beta-D-Glucosamine => H+-c0 + D-Glucosamine phosphate-c0 + dADP-c0 | cytosol | 2.7.1.1, 2.7.1.2 | NZ_KI912532_1_1518176_1517277 | -
ATP:D-fructose 6-phosphotransferase | ATP-c0 + beta-D-Fructose-c0 => H+-c0 + ADP-c0 + beta-D-Fructose 6-phosphate-c0 | cytosol | 2.7.1.4 | NZ_KI912532_1_1518176_1517277 or NZ_KI912532_1_839601_840488 | -
R06185 | Phosphate-c0 + Dextrin-c0 => Glucose-1-phosphate-c0 + Amylose | cytosol | 2.4.1.1 | NZ_KI912532_1_1508527_1506422 | -

Subsystem: sucrose biosynthesis II